One subsystem of agita_genomic (mishakula-group/Dechloromonas_agitata_GSM), a genome-scale metabolic model of an organism or community that the file does not name: 7 reactions and 2 genes.

1. Isocitrate:NAD+ oxidoreductase (decarboxylating), EC 1.1.1.87, 1.1.1.286
   NAD-c0 + Isocitrate-c0 => CO2-c0 + NADH-c0 + 2-Oxoglutarate-c0  (cytosol)
   Genes: NZ_KI912532_1_104823_103774 or NZ_KI912532_1_2012452_2011376 Closed in the default model.

2. acetyl-CoA:2-oxoglutarate C-acetyltransferase (thioester-hydrolysing, carboxymethyl forming), EC 2.3.3.14, 4.1.3.21
   H+-c0 + CoA-c0 + Homocitrate <=> H2O-c0 + 2-Oxoglutarate-c0 + Acetyl-CoA-c0  (cytosol)

3. (1R,2S)-1-hydroxybutane-1,2,4-tricarboxylate:NAD+ oxidoreductase (decarboxylating), EC 1.1.1.87, 1.1.1.286
   NAD-c0 + Homoisocitrate-c0 <=> H+-c0 + NADH-c0 + Oxaloglutarate-c0  (cytosol)
   Genes: NZ_KI912532_1_104823_103774 or NZ_KI912532_1_2012452_2011376

4. (1R,2S)-1-hydroxybutane-1,2,4-tricarboxylate:NAD+ oxidoreductase (decarboxylating), EC 1.1.1.87, 1.1.1.286
   H+-c0 + Oxaloglutarate-c0 => CO2-c0 + 2-Oxoadipate-c0  (cytosol)
   Genes: NZ_KI912532_1_104823_103774 or NZ_KI912532_1_2012452_2011376

5. (1R,2S)-1-hydroxybutane-1,2,4-tricarboxylate:NAD+ oxidoreductase (decarboxylating), EC 1.1.1.87, 1.1.1.286
   NAD-c0 + Homoisocitrate-c0 => CO2-c0 + NADH-c0 + 2-Oxoadipate-c0  (cytosol)
   Genes: NZ_KI912532_1_104823_103774 or NZ_KI912532_1_2012452_2011376

6. Isocitrate:NAD+ oxidoreductase (decarboxylating), EC 1.1.1.87, 1.1.1.286
   NAD-c0 + D-threo-Isocitric acid => CO2-c0 + NADH-c0 + 2-Oxoglutarate-c0  (cytosol)
   Genes: NZ_KI912532_1_104823_103774 or NZ_KI912532_1_2012452_2011376 Closed in the default model.

7. Isocitrate:NAD+ oxidoreductase (decarboxylating), EC 1.1.1.87, 1.1.1.286
   NAD-c0 + D-erythro-Isocitric acid => CO2-c0 + NADH-c0 + 2-Oxoglutarate-c0  (cytosol)
   Genes: NZ_KI912532_1_104823_103774 or NZ_KI912532_1_2012452_2011376 Closed in the default model.

Genes: NZ_KI912532_1_104823_103774, NZ_KI912532_1_2012452_2011376

Subsystem: coenzyme B biosynthesis